purine ribonucleosides degradation in an organism or community that the file does not name
Subsystem of GCA_025148125.1 (dienerlab/2026_strain_course), a genome-scale metabolic model of an organism or community that the file does not name. It holds 16 reactions and 3 genes.

reaction | equation | compartment | EC | gene rule | PMID
Adenosine aminohydrolase | H2O + H+ + Adenosine => NH3 + Inosine | cytosol | 3.5.4.4 | - | -
inosine:phosphate alpha-D-ribosyltransferase | Phosphate + Inosine <=> Ribose 1-phosphate + HYXN | cytosol | 2.4.2.1 | CP102267_1_416 | -
Deoxyinosine:orthophosphate ribosyltransferase | Phosphate + Deoxyinosine <=> HYXN + deoxyribose-1-phosphate | cytosol | 2.4.2.1 | CP102267_1_416 | -
Deoxyguanosine:orthophosphate ribosyltransferase | Phosphate + Deoxyguanosine <=> Guanine + deoxyribose-1-phosphate | cytosol | 2.4.2.1 | CP102267_1_416 | -
guanosine:phosphate alpha-D-ribosyltransferase | Phosphate + Guanosine <=> Ribose 1-phosphate + Guanine | cytosol | 2.4.2.1 | CP102267_1_416 | -
D-Ribose 1,5-phosphomutase | Ribose 1-phosphate <=> ribose-5-phosphate | cytosol | 5.4.2.7 | CP102267_1_4223 or CP102267_1_87 | -
Adenosine:phosphate alpha-D-ribosyltransferase | Phosphate + Adenosine <=> Adenine + Ribose 1-phosphate | cytosol | 2.4.2.1 | CP102267_1_416 | -
Deoxyadenosine:orthophosphate ribosyltransferase | Phosphate + Deoxyadenosine <=> Adenine + deoxyribose-1-phosphate | cytosol | 2.4.2.1 | CP102267_1_416 | -
deoxyuridine:orthophosphate 2-deoxy-D-ribosyltransferase | Phosphate + Deoxyuridine <=> Uracil + deoxyribose-1-phosphate | cytosol | 2.4.2.3, 2.4.2.2 | CP102267_1_416 | -
2-Deoxy-D-ribose 1-phosphate 1,5-phosphomutase | deoxyribose-1-phosphate <=> deoxyribose-5-phosphate | cytosol | 5.4.2.7 | CP102267_1_4223 | -
purine-nucleoside:phosphate ribosyltransferase | Phosphate + Nebularine <=> Ribose 1-phosphate + Purine | cytosol | 2.4.2.1 | CP102267_1_416 | -
D-Ribose 1,5-phosphomutase | Ribose 1-phosphate <=> alpha-D-Ribose 5-phosphate | cytosol | 5.4.2.7 | CP102267_1_4223 or CP102267_1_87 | -
N-Ribosylnicotinamide:orthophosphate ribosyltransferase | Phosphate + N-Ribosylnicotinamide => H+ + Ribose 1-phosphate + Nicotinamide | cytosol | 2.4.2.1 | CP102267_1_416 | -
Nicotinate D-ribonucleoside:orthophosphate ribosyltransferase | Phosphate + Nicotinate D-ribonucleoside => H+ + Ribose 1-phosphate + Niacin | cytosol | 2.4.2.1 | CP102267_1_416 | -
Xanthosine:orthophosphate ribosyltransferase | Phosphate + Xanthosine => Ribose 1-phosphate + XAN | cytosol | 2.4.2.1 | CP102267_1_416 | -
Deoxyadenosine aminohydrolase | H2O + H+ + Deoxyadenosine => NH3 + Deoxyinosine | cytosol | 3.5.4.4 | - | -